Tyrosine metabolism in Saccharomyces cerevisiae S288C
Subsystem of ecYeastGEM_Std (SysBioChalmers/workshops), a genome-scale metabolic model of Saccharomyces cerevisiae S288C. It holds 84 reactions and 19 genes.

1. mitochondrial alcohol dehydrogenase (arm)
   acetaldehyde + H+ + NADH => pmet_r_0165  (mitochondrion)
   Genes: ADH4 or ADH3

2. mitochondrial alcohol dehydrogenase (No1)
   pmet_r_0165 [mitochondrion] + 3.0864e-07 prot_P10127 [cytoplasm] => ethanol [mitochondrion] + NAD [mitochondrion]
   Genes: ADH4

3. mitochondrial alcohol dehydrogenase (No2)
   pmet_r_0165 [mitochondrion] + 9.8155e-07 prot_P07246 [cytoplasm] => ethanol [mitochondrion] + NAD [mitochondrion]
   Genes: ADH3

4. aldehyde dehydrogenase (2-methylbutanol, NAD) (arm)
   2-methylbutanal + H+ + NADH => pmet_r_0166  (cytoplasm)
   Genes: ADH5 or SFA1 or ADH1

5. aldehyde dehydrogenase (2-methylbutanol, NAD) (No1)
   pmet_r_0166 + 3.1281e-05 prot_P38113 => 2-methylbutanol + NAD  (cytoplasm)
   Genes: ADH5

6. aldehyde dehydrogenase (2-methylbutanol, NAD) (No2)
   pmet_r_0166 + 8.0515e-06 prot_P32771 => 2-methylbutanol + NAD  (cytoplasm)
   Genes: SFA1

7. aldehyde dehydrogenase (2-methylbutanol, NAD) (No3)
   pmet_r_0166 + 3.0864e-07 prot_P00330 => 2-methylbutanol + NAD  (cytoplasm)
   Genes: ADH1

8. aldehyde dehydrogenase (2-methylbutanol, NAD) (arm)
   2-methylbutanal + H+ + NADH => pmet_r_0167  (mitochondrion)
   Genes: ADH4 or ADH3

9. aldehyde dehydrogenase (2-methylbutanol, NAD) (No1)
   3.0864e-07 prot_P10127 [cytoplasm] + pmet_r_0167 [mitochondrion] => 2-methylbutanol [mitochondrion] + NAD [mitochondrion]
   Genes: ADH4

10. aldehyde dehydrogenase (2-methylbutanol, NAD) (No2)
   3.1281e-05 prot_P07246 [cytoplasm] + pmet_r_0167 [mitochondrion] => 2-methylbutanol [mitochondrion] + NAD [mitochondrion]
   Genes: ADH3

11. aldehyde dehydrogenase (2-phenylethanol, NAD) (arm)
   H+ + NADH + phenylacetaldehyde => pmet_r_0169  (cytoplasm)
   Genes: ADH5 or SFA1 or ADH1

12. aldehyde dehydrogenase (2-phenylethanol, NAD) (No1)
   3.1281e-05 prot_P38113 + pmet_r_0169 => 2-phenylethanol + NAD  (cytoplasm)
   Genes: ADH5

13. aldehyde dehydrogenase (2-phenylethanol, NAD) (No2)
   8.0515e-06 prot_P32771 + pmet_r_0169 => 2-phenylethanol + NAD  (cytoplasm)
   Genes: SFA1

14. aldehyde dehydrogenase (2-phenylethanol, NAD) (No3)
   3.0864e-07 prot_P00330 + pmet_r_0169 => 2-phenylethanol + NAD  (cytoplasm)
   Genes: ADH1

15. aldehyde dehydrogenase (2-phenylethanol, NAD) (arm)
   H+ + NADH + phenylacetaldehyde => pmet_r_0170  (mitochondrion)
   Genes: ADH4 or ADH3

16. aldehyde dehydrogenase (2-phenylethanol, NAD) (No1)
   3.0864e-07 prot_P10127 [cytoplasm] + pmet_r_0170 [mitochondrion] => 2-phenylethanol [mitochondrion] + NAD [mitochondrion]
   Genes: ADH4

17. aldehyde dehydrogenase (2-phenylethanol, NAD) (No2)
   3.1281e-05 prot_P07246 [cytoplasm] + pmet_r_0170 [mitochondrion] => 2-phenylethanol [mitochondrion] + NAD [mitochondrion]
   Genes: ADH3

18. aldehyde dehydrogenase (3-aminopropanal, NAD) (arm)
   3-aminopropanal + H2O + NAD => pmet_r_0172  (cytoplasm)
   Genes: HFD1 or ALD3 or ALD2

19. aldehyde dehydrogenase (3-aminopropanal, NAD) (No1)
   pmet_r_0172 + 4.1152e-06 prot_Q04458 => beta-alanine + 2 H+ + NADH  (cytoplasm)
   Genes: HFD1

20. aldehyde dehydrogenase (3-aminopropanal, NAD) (No2)
   pmet_r_0172 + 4.1152e-06 prot_P54114 => beta-alanine + 2 H+ + NADH  (cytoplasm)
   Genes: ALD3

21. aldehyde dehydrogenase (3-aminopropanal, NAD) (No3)
   pmet_r_0172 + 8.7627e-06 prot_P47771 => beta-alanine + 2 H+ + NADH  (cytoplasm)
   Genes: ALD2

22. aldehyde dehydrogenase (isoamyl alcohol, NAD) (arm)
   3-methylbutanal + H+ + NADH => pmet_r_0179  (cytoplasm)
   Genes: ADH5 or SFA1 or ADH1

23. aldehyde dehydrogenase (isoamyl alcohol, NAD) (No1)
   3.1281e-05 prot_P38113 + pmet_r_0179 => isoamylol + NAD  (cytoplasm)
   Genes: ADH5

24. aldehyde dehydrogenase (isoamyl alcohol, NAD) (No2)
   8.0515e-06 prot_P32771 + pmet_r_0179 => isoamylol + NAD  (cytoplasm)
   Genes: SFA1

25. aldehyde dehydrogenase (isoamyl alcohol, NAD) (No3)
   3.0864e-07 prot_P00330 + pmet_r_0179 => isoamylol + NAD  (cytoplasm)
   Genes: ADH1

26. aldehyde dehydrogenase (isoamyl alcohol, NAD) (arm)
   3-methylbutanal + H+ + NADH => pmet_r_0180  (mitochondrion)
   Genes: ADH4 or ADH3

27. aldehyde dehydrogenase (isoamyl alcohol, NAD) (No1)
   3.0864e-07 prot_P10127 [cytoplasm] + pmet_r_0180 [mitochondrion] => isoamylol [mitochondrion] + NAD [mitochondrion]
   Genes: ADH4

28. aldehyde dehydrogenase (isoamyl alcohol, NAD) (No2)
   3.1281e-05 prot_P07246 [cytoplasm] + pmet_r_0180 [mitochondrion] => isoamylol [mitochondrion] + NAD [mitochondrion]
   Genes: ADH3

29. aldehyde dehydrogenase (isobutyl alcohol, NAD) (arm)
   H+ + isobutyraldehyde + NADH => pmet_r_0182  (cytoplasm)
   Genes: ADH5 or SFA1 or ADH1

30. aldehyde dehydrogenase (isobutyl alcohol, NAD) (No1)
   3.1281e-05 prot_P38113 + pmet_r_0182 => isobutanol + NAD  (cytoplasm)
   Genes: ADH5

31. aldehyde dehydrogenase (isobutyl alcohol, NAD) (No2)
   8.0515e-06 prot_P32771 + pmet_r_0182 => isobutanol + NAD  (cytoplasm)
   Genes: SFA1

32. aldehyde dehydrogenase (isobutyl alcohol, NAD) (No3)
   3.0864e-07 prot_P00330 + pmet_r_0182 => isobutanol + NAD  (cytoplasm)
   Genes: ADH1

33. aldehyde dehydrogenase (isobutyl alcohol, NAD) (arm)
   H+ + isobutyraldehyde + NADH => pmet_r_0183  (mitochondrion)
   Genes: ADH4 or ADH3

34. aldehyde dehydrogenase (isobutyl alcohol, NAD) (No1)
   3.0864e-07 prot_P10127 [cytoplasm] + pmet_r_0183 [mitochondrion] => isobutanol [mitochondrion] + NAD [mitochondrion]
   Genes: ADH4

35. aldehyde dehydrogenase (isobutyl alcohol, NAD) (No2)
   3.1281e-05 prot_P07246 [cytoplasm] + pmet_r_0183 [mitochondrion] => isobutanol [mitochondrion] + NAD [mitochondrion]
   Genes: ADH3

36. aldehyde dehydrogenase (phenylacetaldehyde, NAD) (arm)
   H2O + NAD + phenylacetaldehyde => pmet_r_0185  (cytoplasm)
   Genes: ALD3 or ALD2

37. aldehyde dehydrogenase (phenylacetaldehyde, NAD) (No1)
   5.5556e-06 prot_P54114 + pmet_r_0185 => 2 H+ + NADH + phenylacetic acid  (cytoplasm)
   Genes: ALD3

38. aldehyde dehydrogenase (phenylacetaldehyde, NAD) (No2)
   8.7627e-06 prot_P47771 + pmet_r_0185 => 2 H+ + NADH + phenylacetic acid  (cytoplasm)
   Genes: ALD2

39. aldehyde dehydrogenase (tryptophol, NAD) (arm)
   H+ + indol-3-ylacetaldehyde + NADH => pmet_r_0186  (cytoplasm)
   Genes: ADH5 or SFA1 or ADH1

40. aldehyde dehydrogenase (tryptophol, NAD) (No1)
   3.1281e-05 prot_P38113 + pmet_r_0186 => NAD + tryptophol  (cytoplasm)
   Genes: ADH5

41. aldehyde dehydrogenase (tryptophol, NAD) (No2)
   8.0515e-06 prot_P32771 + pmet_r_0186 => NAD + tryptophol  (cytoplasm)
   Genes: SFA1

42. aldehyde dehydrogenase (tryptophol, NAD) (No3)
   3.0864e-07 prot_P00330 + pmet_r_0186 => NAD + tryptophol  (cytoplasm)
   Genes: ADH1

43. aldehyde dehydrogenase (tryptophol, NAD) (arm)
   H+ + indol-3-ylacetaldehyde + NADH => pmet_r_0187  (mitochondrion)
   Genes: ADH4 or ADH3

44. aldehyde dehydrogenase (tryptophol, NAD) (No1)
   3.0864e-07 prot_P10127 [cytoplasm] + pmet_r_0187 [mitochondrion] => NAD [mitochondrion] + tryptophol [mitochondrion]
   Genes: ADH4

45. aldehyde dehydrogenase (tryptophol, NAD) (No2)
   3.1281e-05 prot_P07246 [cytoplasm] + pmet_r_0187 [mitochondrion] => NAD [mitochondrion] + tryptophol [mitochondrion]
   Genes: ADH3

46. formaldehyde dehydrogenase (No1)
   formaldehyde + glutathione + NAD + 0.00021701 prot_P32771 => H+ + NADH + S-formylglutathione  (cytoplasm)
   Genes: SFA1

47. succinate-semialdehyde dehydrogenase (NADP) (No1)
   H2O + NADP(+) + succinic semialdehyde + 1.2291e-05 prot_P38067 => 2 H+ + NADPH + succinate  (cytoplasm)
   Genes: UGA2

48. 2-aminoadipate transaminase (arm)
   2-oxoadipic acid + L-glutamate => pmet_r_0018  (cytoplasm)
   Genes: YER152C or ARO8 or BNA3

49. 2-aminoadipate transaminase (No1)
   pmet_r_0018 + 1.8038e-07 prot_P10356 => 2-oxoglutarate + L-2-aminoadipate  (cytoplasm)
   Genes: YER152C

50. aspartate transaminase (No1)
   2-oxoglutarate + L-aspartate + 8.6266e-07 prot_P23542 => L-glutamate + oxaloacetate  (cytoplasm)
   Genes: AAT2

51. histidinol-phosphate transaminase (No1)
   3-(imidazol-4-yl)-2-oxopropyl dihydrogen phosphate + L-glutamate + 8.9606e-08 prot_P07172 => 2-oxoglutarate + L-histidinol phosphate  (cytoplasm)
   Genes: HIS5

52. L-erythro-4-hydroxyglutamate:2-oxoglutarate aminotransferase (No1)
   2-oxoglutarate + erythro-4-hydroxy-L-glutamic acid + 8.6266e-07 prot_P23542 => 4-hydroxy-2-oxoglutarate + L-glutamate  (cytoplasm)
   Genes: AAT2

53. tyrosine transaminase (No1)
   3-(4-hydroxyphenyl)pyruvate + L-glutamate + 2.3148e-07 prot_P53090 => 2-oxoglutarate + L-tyrosine  (cytoplasm)
   Genes: ARO8

54. phenylalanine transaminase (No1)
   2-oxoglutarate + L-phenylalanine + 2.3148e-07 prot_P53090 => keto-phenylpyruvate + L-glutamate  (cytoplasm)
   Genes: ARO8

55. tryptophan transaminase (No1)
   keto-phenylpyruvate + L-tryptophan + 7.9365e-07 prot_P38840 => indole-3-pyruvate + L-phenylalanine  (cytoplasm)
   Genes: ARO9

56. phenylalanine transaminase (No1)
   L-phenylalanine + pyruvate + 2.3148e-07 prot_P38840 => keto-phenylpyruvate + L-alanine  (cytoplasm)
   Genes: ARO9

57. phenylalanine transaminase (reversible) (No1)
   keto-phenylpyruvate + L-glutamate + 2.3148e-07 prot_P53090 => 2-oxoglutarate + L-phenylalanine  (cytoplasm)
   Genes: ARO8

58. tryptophan transaminase (No1)
   2-oxoglutarate + L-tryptophan + 7.9365e-07 prot_P53090 => indole-3-pyruvate + L-glutamate  (cytoplasm)
   Genes: ARO8

59. aspartate transaminase (reversible) (No1)
   L-glutamate + oxaloacetate + 4.8393e-07 prot_P23542 => 2-oxoglutarate + L-aspartate  (cytoplasm)
   Genes: AAT2

60. 2-aminoadipate transaminase (reversible) (arm)
   2-oxoglutarate + L-2-aminoadipate => pmet_r_0018_REV  (cytoplasm)
   Genes: YER152C or ARO8 or BNA3

61. 2-aminoadipate transaminase (reversible) (No1)
   9.992e-07 prot_P10356 + pmet_r_0018_REV => 2-oxoadipic acid + L-glutamate  (cytoplasm)
   Genes: YER152C

62. 2-aminoadipate transaminase (reversible) (No2)
   9.992e-07 prot_P53090 + pmet_r_0018_REV => 2-oxoadipic acid + L-glutamate  (cytoplasm)
   Genes: ARO8

63. 2-aminoadipate transaminase (reversible) (No3)
   3.6216e-05 prot_P47039 + pmet_r_0018_REV => 2-oxoadipic acid + L-glutamate  (cytoplasm)
   Genes: BNA3

64. tyrosine transaminase (reversible) (No1)
   2-oxoglutarate + L-tyrosine + 5.5556e-07 prot_P53090 => 3-(4-hydroxyphenyl)pyruvate + L-glutamate  (cytoplasm)
   Genes: ARO8

65. tyrosine transaminase (No1)
   3-(4-hydroxyphenyl)pyruvate + L-alanine + 1.8038e-07 prot_P38840 => L-tyrosine + pyruvate  (cytoplasm)
   Genes: ARO9

66. tyrosine transaminase (reversible) (No1)
   L-tyrosine + pyruvate + 5.5556e-07 prot_P38840 => 3-(4-hydroxyphenyl)pyruvate + L-alanine  (cytoplasm)
   Genes: ARO9

67. phenylalanine transaminase (reversible) (No1)
   keto-phenylpyruvate + L-alanine + 1.8038e-07 prot_P38840 => L-phenylalanine + pyruvate  (cytoplasm)
   Genes: ARO9

68. 2-aminoadipate transaminase (No2)
   pmet_r_0018 + 2.3148e-07 prot_P53090 => 2-oxoglutarate + L-2-aminoadipate  (cytoplasm)
   Genes: ARO8

69. 2-aminoadipate transaminase (No3)
   pmet_r_0018 + 1.8038e-07 prot_P47039 => 2-oxoglutarate + L-2-aminoadipate  (cytoplasm)
   Genes: BNA3

70. alcohol dehydrogenase (ethanol to acetaldehyde) (No1)
   ethanol + NAD + 1.9425e-06 prot_P00331 => acetaldehyde + H+ + NADH  (cytoplasm)
   Genes: ADH2

71. alcohol dehydrogenase, (acetaldehyde to ethanol) (arm)
   acetaldehyde + H+ + NADH => pmet_r_2115  (cytoplasm)
   Genes: ADH5 or ADH1

72. alcohol dehydrogenase, (acetaldehyde to ethanol) (No1)
   9.8155e-07 prot_P38113 + pmet_r_2115 => ethanol + NAD  (cytoplasm)
   Genes: ADH5

73. alcohol dehydrogenase, (acetaldehyde to ethanol) (No2)
   3.0864e-07 prot_P00330 + pmet_r_2115 => ethanol + NAD  (cytoplasm)
   Genes: ADH1

74. acetaldehyde dehydrogenase (arm)
   acetaldehyde + H2O + NAD => pmet_r_2116  (cytoplasm)
   Genes: HFD1 or ALD2 or ALD5 or ALD4

75. acetaldehyde dehydrogenase (No1)
   1.41e-05 prot_Q04458 + pmet_r_2116 => acetate + H+ + NADH  (cytoplasm)
   Genes: HFD1

76. acetaldehyde dehydrogenase (No2)
   8.7627e-06 prot_P47771 + pmet_r_2116 => acetate + H+ + NADH  (cytoplasm)
   Genes: ALD2

77. acetaldehyde dehydrogenase (No3)
   7.7375e-06 prot_P40047 + pmet_r_2116 => acetate + H+ + NADH  (cytoplasm)
   Genes: ALD5

78. acetaldehyde dehydrogenase (No4)
   7.7375e-06 prot_P46367 + pmet_r_2116 => acetate + H+ + NADH  (cytoplasm)
   Genes: ALD4

79. aspartate transaminase (No1)
   L-glutamate [mitochondrion] + oxaloacetate [mitochondrion] + 4.8393e-07 prot_Q01802 [cytoplasm] => 2-oxoglutarate [mitochondrion] + L-aspartate [mitochondrion]
   Genes: AAT1

80. L-erythro-4-hydroxyglutamate:2-oxoglutarate aminotransferase (No1)
   2-oxoglutarate [mitochondrion] + erythro-4-hydroxy-L-glutamic acid [mitochondrion] + 8.6266e-07 prot_Q01802 [cytoplasm] => 4-hydroxy-2-oxoglutarate [mitochondrion] + L-glutamate [mitochondrion]
   Genes: AAT1

81. aspartate transaminase (No1)
   2-oxoglutarate [peroxisome] + L-aspartate [peroxisome] + 8.6266e-07 prot_P23542 [cytoplasm] => L-glutamate [peroxisome] + oxaloacetate [peroxisome]
   Genes: AAT2

82. tyrosine transaminase (No1)
   3-(4-hydroxyphenyl)pyruvate [peroxisome] + L-glutamate [peroxisome] + 4.1459e-07 prot_P23542 [cytoplasm] => 2-oxoglutarate [peroxisome] + L-tyrosine [peroxisome]
   Genes: AAT2

83. L-erythro-4-hydroxyglutamate:2-oxoglutarate aminotransferase (No1)
   2-oxoglutarate [peroxisome] + erythro-4-hydroxy-L-glutamic acid [peroxisome] + 8.6266e-07 prot_P23542 [cytoplasm] => 4-hydroxy-2-oxoglutarate [peroxisome] + L-glutamate [peroxisome]
   Genes: AAT2

84. aspartate transaminase (reversible) (No1)
   L-glutamate [peroxisome] + oxaloacetate [peroxisome] + 4.8393e-07 prot_P23542 [cytoplasm] => 2-oxoglutarate [peroxisome] + L-aspartate [peroxisome]
   Genes: AAT2

Genes: YER152C, ARO8, BNA3, ADH2, ADH4, ADH3, ADH5, SFA1, ADH1, HFD1, ALD3, ALD2, AAT2, AAT1, HIS5, UGA2, ALD5, ALD4, ARO9